Pathway: Starch and sucrose metabolism - Staphylococcus aureus subsp. aureus MW2 (CA-MRSA)
KEGG pathway sam00500
Organism: Staphylococcus aureus subsp. aureus MW2 (CA-MRSA) (Prokaryotes > Bacteria > Bacilli > Staphylococcus)
The steps and any description are KEGG's general ones. This genome's genes are matched to them by orthology.
Class: Metabolism > Carbohydrate metabolism

Reactions
  D-Glucose 1-phosphate => UDP-glucose. UTP + D-Glucose 1-phosphate <=> Diphosphate + UDP-glucose (R00289, EC 2.7.7.9). Catalysed by UTP--glucose-1-phosphate uridylyltransferase: gtaB (MW2419).
  D-Glucose 1-phosphate <=> D-Glucose 6-phosphate (R08639, EC 5.4.2.2). Catalysed by phosphoglucomutase: ORFID:MW2411 (MW2411).
  D-Glucose => D-Glucose 6-phosphate. ATP + D-Glucose <=> ADP + D-Glucose 6-phosphate (R00299, EC 2.7.1.2). Catalysed by glucokinase: glcK (MW1499).
  D-Glucose 6-phosphate <=> D-Fructose 6-phosphate (R00771, EC 5.3.1.9). Catalysed by glucose-6-phosphate isomerase: pgi (MW0844).
  alpha,alpha'-Trehalose 6-phosphate => D-Glucose + D-Glucose 6-phosphate. H2O + alpha,alpha'-Trehalose 6-phosphate <=> D-Glucose + D-Glucose 6-phosphate (R00837, EC 3.2.1.93). Catalysed by trehalose-6-phosphate hydrolase: MW0429.
  alpha,alpha-Trehalose => alpha,alpha'-Trehalose 6-phosphate. alpha,alpha-Trehalose + Protein N(pi)-phospho-L-histidine <=> alpha,alpha'-Trehalose 6-phosphate + Protein histidine (R02780, EC 2.7.1.201). Catalysed by sugar PTS system EIIA component: MW1312; trehalose PTS system EIIBC or EIIBCA component: treP (MW0428).
  6-Phospho-beta-D-glucosyl-(1,4)-D-glucose => D-Glucose 6-phosphate + D-Glucose. 6-Phospho-beta-D-glucosyl-(1,4)-D-glucose + H2O <=> D-Glucose + D-Glucose 6-phosphate (R00839, EC 3.2.1.86). Catalysed by 6-phospho-beta-glucosidase: bglA (MW0242).
  Maltose => D-Glucose. Maltose + H2O <=> 2 D-Glucose (R00028, EC 3.2.1.20). Catalysed by alpha-glucosidase: malA (MW1461).
  Maltose => Maltose 6'-phosphate. Protein N(pi)-phospho-L-histidine + Maltose <=> Protein histidine + Maltose 6'-phosphate (R04111, EC 2.7.1.208). Catalysed by alpha-glucoside PTS system EIICB component: glvC (MW2244); sugar PTS system EIIA component: MW1312; maltose/glucose PTS system EIICB component: ORFID:MW0218 (MW0218).
  Sucrose => D-Glucose + D-Fructose. Sucrose + H2O <=> D-Fructose + D-Glucose (R00801, EC 3.2.1.20, 3.2.1.26). Catalysed by alpha-glucosidase: malA; beta-fructofuranosidase: scrB (MW1965).
  D-Fructose => D-Fructose 6-phosphate. ATP + D-Fructose <=> ADP + D-Fructose 6-phosphate (R00760, EC 2.7.1.4). Catalysed by fructokinase: ORFID:MW1964 (MW1964).
  Sucrose => Sucrose 6-phosphate. Sucrose + Protein N(pi)-phospho-L-histidine <=> Sucrose 6-phosphate + Protein histidine (R00811, EC 2.7.1.211). Catalysed by sucrose PTS system EIIBCA or EIIBC component: ORFID:MW0166 (MW0166), scrA (MW2299).
  Sucrose 6-phosphate => D-Fructose + D-Glucose 6-phosphate. Sucrose 6-phosphate + H2O <=> D-Fructose + D-Glucose 6-phosphate (R03921, EC 3.2.1.26). Catalysed by beta-fructofuranosidase: scrB.
